Gut microbiome atlas model msp_1158: Nitrotoluene degradation
Organism: Porphyromonas somerae (metagenomic species pangenome msp_1158)
3 reactions.
The model file names no subsystems; reactions are grouped by the subsystem or pathway that their identifiers have in BiGG, VMH, KEGG or MetaCyc, so a group may be only a fragment of its pathway.

1. rxn07804, EC 1.-.-.-
   2 NADPH + 2 H+ + Trinitrotoluene => H2O + 2 NADP + 4-Hydroxylamino-2,6-dinitrotoluene  (cytosol)

2. rxn07807, EC 1.-.-.-
   2 NADH + 2 H+ + Trinitrotoluene => H2O + 2 NAD + 4-Hydroxylamino-2,6-dinitrotoluene  (cytosol)

3. rxn07832, EC 1.-.-.-
   2 NADH + 2 H+ + Trinitrotoluene <=> H2O + 2 NAD + 2-Hydroxylamino-4,6-dinitrotoluene  (cytosol)